Organism: Bos taurus
Category: Metabolic

Summary:
A triglyceride (TG, triacylglycerol, TAG, or triacylglyceride) is an ester derived from glycerol and three fatty acids. Triglycerides are the main constituents of body fat in humans and other animals, as well as vegetable fat. They are also present in the blood to enable the bidirectional transference of adipose fat and blood glucose from the liver, and are a major component of human skin oils (Wikipedia). De novo biosynthesis of triglycerides is also known as the phosphatidic acid pathway, and it is mainly associated with the liver and adipose tissue. All membrane-localized enzymes are coloured dark green in the image. First, dihydroxyacetone phosphate (or glycerone phosphate) from glycolysis is used by the cytosolic enzyme glycerol-3-phosphate dehydrogenase [NAD(+)] to synthesize sn-glycerol 3-phosphate. Second, the mitochondrial outer membrane enzyme glycerol-3-phosphate acyltransferase esterifies an acyl-group to the sn-1 position of sn-glycerol 3-phosphate to form 1-acyl-sn-glycerol 3-phosphate (lysophosphatidic acid or LPA). The next three steps are localized to the endoplasmic reticulum membrane. The enzyme 1-acyl-sn-glycerol-3-phosphate acyltransferase converts LPA into phosphatidic acid (1,2-diacyl-sn-glycerol 3-phosphate) by esterifying an acyl-group to the sn-2 position of the glycerol backbone. Next, magnesium-dependent phosphatidate phosphatase catalyzes the conversion of phosphatidic acid into diacylglycerol. Last, the enzyme diacylglycerol O-acyltransferase synthesizes triacylglycerol from diacylglycerol and a fatty acyl-CoA.

Reactions and transport:
1. NADH + Dihydroxyacetone phosphate + Hydrogen Ion => NAD + Glycerol 3-phosphate; enzyme: Glycerol-3-phosphate dehydrogenase [NAD(+)], cytoplasmic (GPD1)
2. alpha-Linolenoyl-CoA + Glycerol 3-phosphate => Coenzyme A + LPA(18:3(9Z,12Z,15Z)/0:0); enzyme: Dihydroxyacetone phosphate acyltransferase (GNPAT)
3. Transport: LPA(18:3(9Z,12Z,15Z)/0:0) [Mitochondrial Outer Membrane] => LPA(18:3(9Z,12Z,15Z)/0:0) [Endoplasmic Reticulum Membrane]
4. Eicosanoyl-CoA + LPA(18:3(9Z,12Z,15Z)/0:0) => Coenzyme A + PA(18:3(9Z,12Z,15Z)/20:0); enzyme: 1-acyl-sn-glycerol-3-phosphate acyltransferase alpha (AGPAT1)
5. Water + PA(18:3(9Z,12Z,15Z)/20:0) => DG(18:3(9Z,12Z,15Z)/20:0/0:0) + Phosphate; enzyme: Lipin 1 (LPIN1)
6. DG(18:3(9Z,12Z,15Z)/20:0/0:0) + Eicosadienoyl-CoA => Coenzyme A + TG(18:3(9Z,12Z,15Z)/20:0/20:2(11Z,14Z)); enzyme: Diacylglycerol O-acyltransferase 1 (DGAT1)

Linked pathways:
Glycolysis via Dihydroxyacetone phosphate

Proteins:
Glycerol-3-phosphate dehydrogenase [NAD(+)], cytoplasmic (GPD1, Q5EA88); Dihydroxyacetone phosphate acyltransferase (GNPAT, A4IF87); Lipin 1 (LPIN1, E1BPE8); Diacylglycerol O-acyltransferase 1 (DGAT1, Q8MK44); 1-acyl-sn-glycerol-3-phosphate acyltransferase alpha (AGPAT1, Q95JH2)

Metabolites:
Coenzyme A; DG(18:3(9Z,12Z,15Z)/20:0/0:0); Dihydroxyacetone phosphate; Eicosadienoyl-CoA; Eicosanoyl-CoA; Glycerol 3-phosphate; Hydrogen Ion; LPA(18:3(9Z,12Z,15Z)/0:0); NAD; NADH; PA(18:3(9Z,12Z,15Z)/20:0); Phosphate; TG(18:3(9Z,12Z,15Z)/20:0/20:2(11Z,14Z)); Water; alpha-Linolenoyl-CoA

Pathway: De Novo Triacylglycerol Biosynthesis TG(18:3(9Z,12Z,15Z)/20:0/20:2(11Z,14Z)) (SMP0075860, PW076876)